Carbon fixation pathways in prokaryotes in Ilyobacter polytropus (strain DSM 2926 / CuHBu1)
Subsystem of Path2Models BMID000000140881, a genome-scale metabolic model of Ilyobacter polytropus (strain DSM 2926 / CuHBu1). It holds 27 reactions and 94 genes.
The model assigns no subsystems; reactions are grouped by the KEGG pathway of their KEGG reaction, so a group may be only a fragment of its pathway. Arrows are two-way because the pipeline did not curate directions.

1. isocitrate hydro-lyase (cis-aconitate-forming) (MNXR30609_i), EC 4.2.1.3
   H2O + cis-aconitate(3-) ⇌ isocitrate(3-)  (intracellular)
   Genes: Ilyop_0224 or Ilyop_2099
   KEGG R01900

2. Isocitrate:NADP+ oxidoreductase (decarboxylating) (MNXR31729_i), EC 1.1.1.42
   CO(2) + 2-oxoglutarate + NADPH ⇌ NADP(+) + isocitrate(3-)  (intracellular)
   Genes: Ilyop_0225 or Ilyop_2086 or Ilyop_2096
   KEGG R00267

3. 5,10-methylenetetrahydrofolate:NADP+ oxidoreductase (MNXR3642_i), EC 1.5.1.5
   (6R)-5,10-methylenetetrahydrofolate + NADP(+) ⇌ (6R)-5,10-methenyltetrahydrofolate + NADPH  (intracellular)
   Genes: Ilyop_0676 or MetaCyc_GJ9I_694_MONOMER
   KEGG R01220

4. 5,10-Methenyltetrahydrofolate 5-hydrolase (decyclizing) (MNXR3641_i), EC 3.5.4.9, 6.3.4.3
   H2O + (6R)-5,10-methenyltetrahydrofolate ⇌ H(+) + 10-formyltetrahydrofolate(2-)  (intracellular)
   Genes: Ilyop_0676 or MetaCyc_GJ9I_694_MONOMER
   KEGG R01655

5. Formate:tetrahydrofolate ligase (ADP-forming) (MNXR2319_i), EC 3.5.4.9, 6.3.4.3
   ATP + formate + (6S)-5,6,7,8-tetrahydrofolate ⇌ 10-formyltetrahydrofolate(2-) + ADP + phosphate  (intracellular)
   Genes: Ilyop_2205 or Ilyop_2197 or Ilyop_2198 or MetaCyc_GJ9I_2294_MONOMER
   KEGG R00943

6. formate:NADP+ oxidoreductase (MNXR6148_i), EC 1.2.1.2, 1.2.1.43
   formate + NADP(+) ⇌ CO(2) + NADPH  (intracellular)
   Genes: Ilyop_0634
   KEGG R00134

7. pyruvate:ferredoxin 2-oxidoreductase (CoA-acetylating) (MNXR56605_i), EC 1.2.7.-, 1.2.7.1
   H(+) + CO(2) + reduced ferredoxin + acetyl-CoA(4-) ⇌ CoA + oxidized ferredoxin + pyruvate  (intracellular)
   Genes: Ilyop_0104 or Ilyop_0105 or Ilyop_0106 or Ilyop_0107 or Ilyop_0053 or Ilyop_0060 or Ilyop_0152 or Ilyop_1887 or Ilyop_1888 or Ilyop_1889 or Ilyop_1890 or Ilyop_2179 or Ilyop_0543 or MetaCyc_GJ9I_112_MONOMER or MetaCyc_GJ9I_561_MONOMER or MetaCyc_GJ9I_111_MONOMER or MetaCyc_GJ9I_113_MONOMER
   KEGG R01196

8. 2-oxoglutarate:ferredoxin oxidoreductase (decarboxylating) (MNXR3972_i), EC 1.2.7.3
   2 H(+) + CO(2) + 2 reduced ferredoxin + succinyl-CoA(5-) ⇌ CoA + 2 oxidized ferredoxin + 2-oxoglutarate  (intracellular)
   Genes: Ilyop_0024 or Ilyop_0025 or Ilyop_0026 or Ilyop_0027 or Ilyop_0086 or Ilyop_0087 or Ilyop_0088 or Ilyop_1097 or Ilyop_1098 or Ilyop_1099 or Ilyop_1100 or Ilyop_2716 or Ilyop_2717 or Ilyop_2718 or Ilyop_2719 or Ilyop_1890
   KEGG R01197

9. carbon-monoxide,water:ferredoxin oxidoreductase (MNXR8397_i), EC 1.2.7.4
   CO(2) + reduced ferredoxin ⇌ oxidized ferredoxin + H2O + carbon monoxide(1+)  (intracellular)
   Genes: Ilyop_0112 or Ilyop_0132 or Ilyop_1092
   KEGG R07157

10. Pyruvate:carbon-dioxide ligase (ADP-forming) (MNXR4112_i), EC 6.4.1.1
   pyruvate + ATP + bicarbonate ⇌ H(+) + oxaloacetate + ADP + phosphate  (intracellular)
   Genes: Ilyop_2503 or Ilyop_0294 or Ilyop_0300 or Ilyop_0826 or Ilyop_2089 or Ilyop_2723 or MetaCyc_GJ9I_2592_MONOMER or MetaCyc_GJ9I_311_MONOMER or MetaCyc_GJ9I_846_MONOMER
   KEGG R00344

11. acetyl-CoA:oxaloacetate C-acetyltransferase [(pro-S)-carboxymethyl-forming, ADP-phosphorylating] (MNXR389_i), EC 2.3.3.8, 4.1.3.6
   CoA + citrate + ATP ⇌ acetyl-CoA(4-) + oxaloacetate + ADP + phosphate  (intracellular)
   Genes: Ilyop_2803 or Ilyop_0295 or Ilyop_0296 or Ilyop_0297 or Ilyop_0557 or Ilyop_0558 or Ilyop_0559
   KEGG R00352

12. Acetyl-CoA:acetyl-CoA C-acetyltransferase (MNXR341_i), EC 2.3.1.16, 2.3.1.9
   CoA + acetoacetyl-CoA(4-) ⇌ 2 acetyl-CoA(4-)  (intracellular)
   Genes: Ilyop_0275 or Ilyop_2113
   KEGG R00238

13. acetyl-CoA:phosphate acetyltransferase (MNXR4502_i), EC 2.3.1.8
   CoA + acetyl phosphate(2-) ⇌ acetyl-CoA(4-) + phosphate  (intracellular)
   Genes: Ilyop_0541 or MetaCyc_GJ9I_559_MONOMER
   KEGG R00230

14. Acetyl-CoA:carbon-dioxide ligase (ADP-forming) (MNXR358_i), EC 6.4.1.2
   H(+) + malonyl-CoA(5-) + ADP + phosphate ⇌ acetyl-CoA(4-) + ATP + bicarbonate  (intracellular)
   Genes: Ilyop_0401 or Ilyop_0402 or Ilyop_0678 or Ilyop_1470
   KEGG R00742

15. phosphate:oxaloacetate carboxy-lyase (adding phosphate;phosphoenolpyruvate-forming) (MNXR4381_i), EC 4.1.1.31
   H(+) + oxaloacetate + phosphate ⇌ CO(2) + H2O + phosphoenolpyruvate  (intracellular)
   Genes: Ilyop_1571
   KEGG R00345

16. ATP:pyruvate,phosphate phosphotransferase (MNXR4389_i), EC 2.7.9.1
   pyruvate + ATP + phosphate ⇌ H(+) + diphosphate(3-) + AMP + phosphoenolpyruvate  (intracellular)
   Genes: Ilyop_1003 or MetaCyc_GJ9I_1024_MONOMER
   KEGG R00206

17. ATP:pyruvate,water phosphotransferase (MNXR4414_i), EC 2.7.9.2
   H2O + pyruvate + ATP ⇌ 2 H(+) + AMP + phosphoenolpyruvate + phosphate  (intracellular)
   Genes: Ilyop_2265 or Ilyop_1759
   KEGG R00199

18. (S)-malate:NAD+ oxidoreductase (MNXR3464_i), EC 1.1.1.299, 1.1.1.37, 1.1.1.38
   H(+) + NADH(2-) + oxaloacetate ⇌ NAD(+) + (S)-malate  (intracellular)
   KEGG R00342

19. (S)-malate hydro-lyase (fumarate-forming) (MNXR2338_i), EC 4.2.1.2
   H2O + fumarate(2-) ⇌ (S)-malate  (intracellular)
   Genes: Ilyop_2025 or Ilyop_2026 or MetaCyc_GJ9I_2099_MONOMER or MetaCyc_GJ9I_2656_MONOMER or MetaCyc_GJ9I_472_MONOMER
   KEGG R01082

20. 5-methyltetrahydrofolate:NAD+ oxidoreductase (MNXR3644_i), EC 1.5.1.20
   H(+) + NADH(2-) + (6R)-5,10-methylenetetrahydrofolate ⇌ 5-methyltetrahydrofolate(2-) + NAD(+)  (intracellular)
   Genes: Ilyop_2424 or MetaCyc_GJ9I_2513_MONOMER
   KEGG R07168

21. (S)-3-Hydroxybutanoyl-CoA:NAD+ oxidoreductase (MNXR2899_i), EC 1.1.1.157, 1.1.1.211, 1.1.1.35
   H(+) + NADH(2-) + acetoacetyl-CoA(4-) ⇌ (S)-3-hydroxybutanoyl-CoA(4-) + NAD(+)  (intracellular)
   Genes: Ilyop_0141
   KEGG R01975

22. (S)-3-Hydroxybutanoyl-CoA hydro-lyase (MNXR1863_i), EC 4.2.1.-, 4.2.1.116, 4.2.1.17, 4.2.1.55
   H2O + crotonoyl-CoA(4-) ⇌ (S)-3-hydroxybutanoyl-CoA(4-)  (intracellular)
   Genes: Ilyop_0276 or Ilyop_2910
   KEGG R03026

23. citrate hydro-lyase (cis-aconitate-forming) (MNXR443_i), EC 4.2.1.3, 4.2.1.4
   H2O + cis-aconitate(3-) ⇌ citrate  (intracellular)
   Genes: Ilyop_0224 or Ilyop_2099 or MetaCyc_GJ9I_2174_MONOMER
   KEGG R01325

24. (R)-Methylmalonyl-CoA CoA-carbonylmutase (MNXR3604_i), EC 5.4.99.2
   succinyl-CoA(5-) ⇌ (R)-methylmalonyl-CoA(5-)  (intracellular)
   Genes: Ilyop_2729 or Ilyop_2730
   KEGG R00833

25. Methylmalonyl-CoA epimerase (MNXR3601_i), EC 5.1.99.1
   (R)-methylmalonyl-CoA(5-) ⇌ (S)-methylmalonyl-CoA(5-)  (intracellular)
   Genes: Ilyop_2727
   KEGG R02765

26. ATP:acetate phosphotransferase (MNXR390_i), EC 2.7.2.1, 2.7.2.15
   acetyl phosphate(2-) + ADP ⇌ acetate + ATP  (intracellular)
   Genes: Ilyop_0542 or MetaCyc_GJ9I_560_MONOMER
   KEGG R00315

27. Succinate:(acceptor) oxidoreductase (MNXR55430_i), EC 1.3.5.1, 1.3.99.1
   H(+) + succinate(2-) + FAD ⇌ H(+) + FADH2 + fumarate(2-)  (intracellular)
   Genes: Ilyop_1577 or Ilyop_2558
   KEGG R00408